# De Novo Triacylglycerol Biosynthesis TG(a-21:0/i-17:0/20:0) (SMP0038541, PW039445)

Organism: Homo sapiens
Category: Metabolic

## Description
A triglyceride (TG, triacylglycerol, TAG, or triacylglyceride) is an ester derived from glycerol and three fatty acids. Triglycerides are the main constituents of body fat in humans and other animals, as well as vegetable fat. They are also present in the blood to enable the bidirectional transference of adipose fat and blood glucose from the liver, and are a major component of human skin oils. (Wikipedia) De novo biosynthesis of triglycerides is also known as the phosphatidic acid pathway, and it is mainly associated with the liver and adipose tissue. All membrane-localized enzymes are coloured dark green in the image. First, dihydroxyacetone phosphate (or glycerone phosphate) from glycolysis is used by the cytosolic enzyme glycerol-3-phosphate dehydrogenase [NAD(+)] to synthesize sn-glycerol 3-phosphate. Second, the mitochondrial outer membrane enzyme glycerol-3-phosphate acyltransferase esterifies an acyl-group to the sn-1 position of sn-glycerol 3-phosphate to form 1-acyl-sn-glycerol 3-phosphate (lysophosphatidic acid or LPA). The next three steps are localized to the endoplasmic reticulum membrane. The enzyme 1-acyl-sn-glycerol-3-phosphate acyltransferase converts LPA into phosphatidic acid (1,2-diacyl-sn-glycerol 3-phosphate) by esterifying an acyl-group to the sn-2 position of the glycerol backbone. Next, magnesium-dependent phosphatidate phosphatase catalyzes the conversion of phosphatidic acid into diacylglycerol. Last, the enzyme diacylglycerol O-acyltransferase synthesizes triacylglycerol from diacylglycerol and a fatty acyl-CoA.

## Proteins
Glycerol-3-phosphate acyltransferase 1, mitochondrial (GPAM, Q9HCL2); Glycerol-3-phosphate dehydrogenase [NAD(+)], cytoplasmic (GPD1, P21695); 1-acyl-sn-glycerol-3-phosphate acyltransferase alpha (AGPAT1, Q99943); Diacylglycerol O-acyltransferase 1 (DGAT1, O75907); Phosphatidate phosphatase LPIN1 (LPIN1, Q14693)

## Metabolites
Anteisoheneicosanoyl-CoA; Coenzyme A; DG(a-21:0/i-17:0/0:0); Dihydroxyacetone phosphate; Eicosanoyl-CoA; Glycerol 3-phosphate; Hydrogen Ion; Isoheptadecanoyl-CoA; LPA(a-21:0/0:0); NAD; NADH; PA(a-21:0/i-17:0); Phosphate; TG(a-21:0/i-17:0/20:0); Water

## Reactions
1. NADH + Dihydroxyacetone phosphate + Hydrogen Ion => NAD + Glycerol 3-phosphate; catalysed by Glycerol-3-phosphate dehydrogenase [NAD(+)], cytoplasmic (GPD1)
2. Anteisoheneicosanoyl-CoA + Glycerol 3-phosphate => Coenzyme A + LPA(a-21:0/0:0); catalysed by Glycerol-3-phosphate acyltransferase 1, mitochondrial (GPAM)
3. Isoheptadecanoyl-CoA + LPA(a-21:0/0:0) => Coenzyme A + PA(a-21:0/i-17:0); catalysed by 1-acyl-sn-glycerol-3-phosphate acyltransferase alpha (AGPAT1)
4. PA(a-21:0/i-17:0) + Water => DG(a-21:0/i-17:0/0:0) + Phosphate; catalysed by Phosphatidate phosphatase LPIN1 (LPIN1)
5. Eicosanoyl-CoA + DG(a-21:0/i-17:0/0:0) => Coenzyme A + TG(a-21:0/i-17:0/20:0); catalysed by Diacylglycerol O-acyltransferase 1 (DGAT1)

## Linked pathways
Glycolysis via Dihydroxyacetone phosphate

## References
PMID 18238778, PMID 21873652, PMID 16214399, PMID 8944226, PMID 24549054, PMID 7772607, PMID 14702039, PMID 17974005